De Novo Triacylglycerol Biosynthesis TG(18:4(6Z,9Z,12Z,15Z)/18:4(6Z,9Z,12Z,15Z)/20:5(5Z,8Z,11Z,14Z,17Z)) (SMP0067271, PW068281)

Organism: Mus musculus
Category: Metabolic

Summary:
A triglyceride (TG, triacylglycerol, TAG, or triacylglyceride) is an ester derived from glycerol and three fatty acids. Triglycerides are the main constituents of body fat in humans and other animals, as well as vegetable fat. They are also present in the blood to enable the bidirectional transference of adipose fat and blood glucose from the liver, and are a major component of human skin oils (Wikipedia). De novo biosynthesis of triglycerides is also known as the phosphatidic acid pathway, and it is mainly associated with the liver and adipose tissue. All membrane-localized enzymes are coloured dark green in the image. First, dihydroxyacetone phosphate (or glycerone phosphate) from glycolysis is used by the cytosolic enzyme glycerol-3-phosphate dehydrogenase [NAD(+)] to synthesize sn-glycerol 3-phosphate. Second, the mitochondrial outer membrane enzyme glycerol-3-phosphate acyltransferase esterifies an acyl-group to the sn-1 position of sn-glycerol 3-phosphate to form 1-acyl-sn-glycerol 3-phosphate (lysophosphatidic acid or LPA). The next three steps are localized to the endoplasmic reticulum membrane. The enzyme 1-acyl-sn-glycerol-3-phosphate acyltransferase converts LPA into phosphatidic acid (1,2-diacyl-sn-glycerol 3-phosphate) by esterifying an acyl-group to the sn-2 position of the glycerol backbone. Next, magnesium-dependent phosphatidate phosphatase catalyzes the conversion of phosphatidic acid into diacylglycerol. Last, the enzyme diacylglycerol O-acyltransferase synthesizes triacylglycerol from diacylglycerol and a fatty acyl-CoA.

Proteins:
Diacylglycerol O-acyltransferase 1 (Dgat1, Q9Z2A7); Glycerol-3-phosphate acyltransferase 1, mitochondrial (Gpam, Q61586); Phosphatidate phosphatase LPIN1 (Lpin1, Q91ZP3); 1-acyl-sn-glycerol-3-phosphate acyltransferase beta (Agpat2, Q8K3K7); Glycerol-3-phosphate dehydrogenase [NAD(+)], cytoplasmic (Gpd1, P13707)

Metabolites:
Coenzyme A; DG(18:4(6Z,9Z,12Z,15Z)/18:4(6Z,9Z,12Z,15Z)/0:0); Dihydroxyacetone phosphate; Eicosapentaenoyl-CoA; Glycerol 3-phosphate; Hydrogen Ion; LPA(18:4(6Z,9Z,12Z,15Z)/0:0); NAD; NADH; PA(18:4(6Z,9Z,12Z,15Z)/18:4(6Z,9Z,12Z,15Z)); Phosphate; Stearidonoyl-CoA; TG(18:4(6Z,9Z,12Z,15Z)/18:4(6Z,9Z,12Z,15Z)/20:5(5Z,8Z,11Z,14Z,17Z)); Water

Reactions and transport:
1. NADH + Dihydroxyacetone phosphate + Hydrogen Ion => NAD + Glycerol 3-phosphate; enzyme: Glycerol-3-phosphate dehydrogenase [NAD(+)], cytoplasmic (Gpd1)
2. Glycerol 3-phosphate + Stearidonoyl-CoA => Coenzyme A + LPA(18:4(6Z,9Z,12Z,15Z)/0:0); enzyme: Glycerol-3-phosphate acyltransferase 1, mitochondrial (Gpam)
3. Transport: LPA(18:4(6Z,9Z,12Z,15Z)/0:0) [Mitochondrial Outer Membrane] => LPA(18:4(6Z,9Z,12Z,15Z)/0:0) [Endoplasmic Reticulum Membrane]
4. LPA(18:4(6Z,9Z,12Z,15Z)/0:0) + Stearidonoyl-CoA => Coenzyme A + PA(18:4(6Z,9Z,12Z,15Z)/18:4(6Z,9Z,12Z,15Z)); enzyme: 1-acyl-sn-glycerol-3-phosphate acyltransferase beta (Agpat2)
5. Water + PA(18:4(6Z,9Z,12Z,15Z)/18:4(6Z,9Z,12Z,15Z)) => DG(18:4(6Z,9Z,12Z,15Z)/18:4(6Z,9Z,12Z,15Z)/0:0) + Phosphate; enzyme: Phosphatidate phosphatase LPIN1 (Lpin1)
6. DG(18:4(6Z,9Z,12Z,15Z)/18:4(6Z,9Z,12Z,15Z)/0:0) + Eicosapentaenoyl-CoA => Coenzyme A + TG(18:4(6Z,9Z,12Z,15Z)/18:4(6Z,9Z,12Z,15Z)/20:5(5Z,8Z,11Z,14Z,17Z)); enzyme: Diacylglycerol O-acyltransferase 1 (Dgat1)

Linked pathways:
Glycolysis via Dihydroxyacetone phosphate